1118057.3 (emmamglass/ProbioticsAndWomensHealth): Tryptophan metabolism
Organism: Peptoniphilus grossensis ph5
8 reactions and 12 genes.
The model file names no subsystems; reactions are grouped by the subsystem or pathway that their identifiers have in BiGG, VMH, KEGG or MetaCyc, so a group may be only a fragment of its pathway.
The model names genes by KEGG entries, such as mmai:sS8_3505. These are probably homologs, not this organism's own genes.

reaction | equation | compartment | EC | gene rule | PMID
2-Aminomuconate Aminohydrolase | o-Aminomuconate + H2O => 4-Oxalocrotonate + NH3 | cytosol | 3.5.99.5 | mmai:sS8_3505 or sufl:FIL70_14010 | -
Indole Acetamide Hydrolase | Indole-3-acetamide + H2O => Indoleacetate + NH3 | cytosol | 3.5.1.4 | pgm:PGRAT_07945 or paea:R70723_07540 or vei:Veis_0353 or lagg:B0E33_10030 | -
Indole-3-acetaldehyde:NAD+ oxidoreductase | Indoleacetaldehyde + H2O + NAD <=> NADH + 2 H+ + Indoleacetate | cytosol | 1.2.1.3 | leo:AMK43_04410 or phar:NCTC13077_00186 | -
3-Indoleacetonitrile aminohydrolase | 3-Indoleacetonitrile + 2 H2O <=> NH3 + Indoleacetate | cytosol | 3.5.5.1 | ful:C4N20_08085 or fmo:C4N19_10815 | -
5-Hydroxyindoleacetaldehyde:NAD+ oxidoreductase | 5-Hydroxyindoleacetaldehyde + H2O + NAD <=> 5-Hydroxyindoleacetate + NADH + 2 H+ | cytosol | 1.2.1.3 | leo:AMK43_04410 or phar:NCTC13077_00186 | -
L-Tryptophan Indole-Lyase (Deaminating; Pyruvate-Forming) | L-Tryptophan + H2O <=> indol + NH3 + Pyruvate | cytosol | 4.1.99.1 | fnc:HMPREF0946_01787 | -
Hydorogen-peroxide:hydrogen-peroxide oxidoreductase | 2 3-Hydroxyanthranilate + 4 O2 => 2 O2- + Cinnavalininate + 2 H2O2 + 2 H+ | cytosol | 1.11.1.21, 1.11.1.6 | rsa:RSal33209_0845 | -
2-Oxoadipate Dehydrogenase Complex | NAD + CoA + 2-Oxoadipate <=> Glutaryl-CoA + NADH + CO2 | cytosol | 1.2.4.2, 1.8.1.4, 2.3.1.61 | - | -

Genes: mmai:sS8_3505, sufl:FIL70_14010, pgm:PGRAT_07945, paea:R70723_07540, vei:Veis_0353, lagg:B0E33_10030, leo:AMK43_04410, phar:NCTC13077_00186, ful:C4N20_08085, fmo:C4N19_10815, fnc:HMPREF0946_01787, rsa:RSal33209_0845